One subsystem of AGORA2 Campylobacter coli H6, a genome-scale metabolic model of Campylobacter coli H6, version 2.01: 10 reactions and 13 genes.

1. Alanine Racemase, EC 5.1.1.1
   L-alanine <=> D-alanine  (cytosol)
   Genes: FOC43_RS07730
   Rhea 20252; KEGG R00401; MetaNetX MNXR95693

2. D-alanine--D-alanine ligase (EC 6.3.2.4)
   2 D-alanine + ATP => ADP + D-Alanyl-D-alanine + H+ + phosphate  (cytosol)
   MetaNetX MNXR614

3. N-Acetyl-L-Aspartate Amidohydrolase, EC 3.5.1.15
   N-acetyl-L-aspartate(2-) + H2O => Acetate + L-aspartate  (cytosol)
   Genes: CCO91_RS00805
   MetaNetX MNXR101806

4. Argininosuccinate Synthase, EC 6.3.4.5
   L-aspartate + ATP + L-citrulline => AMP + N(omega)-(L-Arginino)succinate + H+ + Diphosphate  (cytosol)
   Genes: 887309.3.292_23.peg
   Rhea 10935; KEGG R01954; MetaNetX MNXR95949

5. Argininosuccinate Lyase, EC 4.3.2.1
   N(omega)-(L-Arginino)succinate <=> L-arginine + Fumarate  (cytosol)
   Genes: 887309.3.1461_25.peg or 887309.3.426_26.peg or 887309.3.558_25.peg
   Rhea 24023; KEGG R01086; MetaNetX MNXR95948

6. L Aspartate ammonia ligase ADP forming
   L-aspartate + ATP + Ammonium <=> ADP + L-asparagine + H+ + phosphate  (cytosol)
   Genes: WP_002803218.1
   MetaNetX MNXR93660

7. L-Asparagine:hydroxylamine gamma-aspartyltransferase
   L-asparagine + H+ + Hydroxylamine <=> L-Aspartylhydroxamate + Ammonium  (cytosol)
   Genes: FOC43_RS07080

8. L-Asparagine Amidohydrolase / Cyanoamino Acid Metabolism / Nitrogen Metabolism Ec:3.5.1.1 Ec:3.5.1.38
   L-asparagine + H2O => L-aspartate + Ammonium  (cytosol)
   Genes: 887309.3.552_15.peg
   MetaNetX MNXR81754

9. L-aspartase, EC 4.3.1.1
   L-aspartate => Fumarate + Ammonium  (cytosol)
   Genes: aspA or CCO91_RS01890
   Rhea 16604; KEGG R00490; MetaNetX MNXR96099

10. Aspartate Transaminase, EC 2.6.1.1
   2-Oxoglutarate + L-aspartate <=> L-glutamate + Oxaloacetate  (cytosol)
   Genes: 887309.3.1508.peg or 887309.3.917.peg
   Rhea 21827; KEGG R00355; MetaNetX MNXR96079

Genes: FOC43_RS07730, 887309.3.1461_25.peg, 887309.3.426_26.peg, 887309.3.558_25.peg, 887309.3.292_23.peg, WP_002803218.1, aspA, CCO91_RS01890, 887309.3.1508.peg, 887309.3.917.peg, FOC43_RS07080, CCO91_RS00805, 887309.3.552_15.peg

Subsystem: Alanine and aspartate metabolism